One subsystem of GCF_964245125.1 (pascalaldo/bigg_models_data), a genome-scale metabolic model of an organism or community that the file does not name: 19 reactions and 7 genes.
The model file names no subsystems; reactions are grouped by the subsystem or pathway that their identifiers have in BiGG, VMH, KEGG or MetaCyc, so a group may be only a fragment of its pathway.

1. DATP:uridine 5'-phosphotransferase, EC 2.7.1.48
   DATP + Uridine -> DADP + H+ + UMP  (cytosol)
   Genes: CLOINNGCF_964245125_20095

2. DCMP deaminase, EC 3.5.4.12
   DCMP + H2O + H+ -> DUMP + Ammonium  (cytosol)
   Genes: CLOINNGCF_964245125_01645 or CLOINNGCF_964245125_03030

3. DGTP:uridine 5'-phosphotransferase, EC 2.7.1.48
   DGTP + Uridine -> DGDP + H+ + UMP  (cytosol)
   Genes: CLOINNGCF_964245125_20095

4. DTTP:uridine 5'-phosphotransferase, EC 2.7.1.48
   DTTP + Uridine -> DTDP + H+ + UMP  (cytosol)
   Genes: CLOINNGCF_964245125_20095

5. Pyrimidine-nucleoside phosphorylase (cytosine), EC 2.4.2.2
   Cytosine + Alpha-D-Ribose 1-phosphate <-> Cytidine + Phosphate  (cytosol)
   Genes: CLOINNGCF_964245125_08950

6. DATP:cytidine 5'-phosphotransferase, EC 2.7.1.48
   Cytidine + DATP -> CMP + DADP + H+  (cytosol)
   Genes: CLOINNGCF_964245125_20095

7. DCTP:cytidine 5'-phosphotransferase, EC 2.7.1.48
   Cytidine + DCTP -> CMP + DCDP + H+  (cytosol)
   Genes: CLOINNGCF_964245125_20095

8. DGTP:cytidine 5'-phosphotransferase, EC 2.7.1.48
   Cytidine + DGTP -> CMP + DGDP + H+  (cytosol)
   Genes: CLOINNGCF_964245125_20095

9. DTTP:cytidine 5'-phosphotransferase, EC 2.7.1.48
   Cytidine + DTTP -> CMP + DTDP + H+  (cytosol)
   Genes: CLOINNGCF_964245125_20095

10. DUTP:cytidine 5'-phosphotransferase, EC 2.7.1.48
   Cytidine + DUTP <-> CMP + DUDP + H+  (cytosol)
   Genes: CLOINNGCF_964245125_20095

11. ITP:cytidine 5'-phosphotransferase, EC 2.7.1.48
   Cytidine + ITP -> CMP + H+ + IDP  (cytosol)
   Genes: CLOINNGCF_964245125_13700 or CLOINNGCF_964245125_20095

12. Pyruvate kinase(5), EC 2.7.1.40
   H+ + IDP + Phosphoenolpyruvate -> ITP + Pyruvate  (cytosol)
   Genes: CLOINNGCF_964245125_03855

13. Uridine kinase (ITP:Uridine), EC 2.7.1.48
   ITP + Uridine -> H+ + IDP + UMP  (cytosol)
   Genes: CLOINNGCF_964245125_13700 or CLOINNGCF_964245125_20095

14. UTP:cytidine 5'-phosphotransferase, EC 2.7.1.48
   Cytidine + UTP -> CMP + H+ + UDP  (cytosol)
   Genes: CLOINNGCF_964245125_20095

15. RNTR3_2
   CTP + Reduced FMN -> DCTP + FMN C17H19N4O9P + H2O  (cytosol)
   Genes: CLOINNGCF_964245125_10085

16. DCTP:uridine 5'-phosphotransferase, EC 2.7.1.48
   DCTP + Uridine -> DCDP + H+ + UMP  (cytosol)
   Genes: CLOINNGCF_964245125_20095

17. RNTR4_2
   Reduced FMN + UTP -> DUTP + FMN C17H19N4O9P + H2O  (cytosol)
   Genes: CLOINNGCF_964245125_10085

18. DUTP:uridine 5'-phosphotransferase, EC 2.7.1.48
   DUTP + Uridine -> DUDP + H+ + UMP  (cytosol)
   Genes: CLOINNGCF_964245125_20095

19. UTP:uridine 5'-phosphotransferase, EC 2.7.1.48
   Uridine + UTP -> H+ + UDP + UMP  (cytosol)
   Genes: CLOINNGCF_964245125_20095

Subsystem: Pyrimidine metabolism